Geraniol degradation in Escherichia coli LCT EC52
Subsystem of AGORA2 Escherichia coli LCT EC52, a genome-scale metabolic model of Escherichia coli LCT EC52, version 2.01. It holds 4 reactions and 11 genes.

reaction | equation | compartment | EC | gene rule | PMID
geranyl-diphosphate diphosphate-lyase [(3R)-linalool-forming] | Geranyl diphosphate + H2O <-> (3R)-Linalool + Diphosphate | cytosol | - | WP_001295939.1 or D833_RS0116365 | -
geranial:NAD+ oxidoreductase | H2O + NAD+ + trans-Citral <-> Geranic acid + 2 H+ + NADH | cytosol | - | D833_RS0107990 or WP_001289179.1 or WP_000799949.1 | -
3-hydroxy-5-methylhex-4-enoyl-CoA:NAD+ oxidoreductase | 3-Hydroxy-5-methylhex-4-enoyl-CoA + NAD+ <-> 5-Methyl-3-oxo-4-hexenoyl-CoA + H+ + NADH | cytosol | - | D833_RS0102320 or D833_RS0110275 | -
3-hydroxy-3-(4-methylpent-3-en-1-yl)glutaryl-CoA acetate-lyase | 3-Hydroxy-3-(4-methylpent-3-en-1-yl)glutaryl-CoA <-> 7-Methyl-3-oxo-6-octenoyl-CoA + Acetate | cytosol | - | WP_001149834.1 or D833_RS0105395 or D833_RS0106900 or WP_000224714.1 | -